De Novo Triacylglycerol Biosynthesis TG(22:0/12:0/8:0) (SMP0104723, PW105764)

Organism: Rattus norvegicus
Category: Metabolic

Reactions:
1. NADH + Dihydroxyacetone phosphate + Hydrogen Ion => NAD + Glycerol 3-phosphate; enzyme: Glycerol-3-phosphate dehydrogenase [NAD(+)], cytoplasmic (Gpd1l)
2. Docosanoyl-CoA + Glycerol 3-phosphate => Coenzyme A + LPA(22:0/0:0); enzyme: Glycerol-3-phosphate acyltransferase 2, mitochondrial (Gpat2)
3. Transport: LPA(22:0/0:0) [Mitochondrial Outer Membrane] => LPA(22:0/0:0) [Endoplasmic Reticulum Membrane]
4. Lauroyl-CoA + LPA(22:0/0:0) => Coenzyme A + PA(22:0/12:0); enzyme: 1-acylglycerol-3-phosphate O-acyltransferase 1
5. Water + PA(22:0/12:0) => DG(22:0/12:0/0:0) + Phosphate; enzyme: Lipin 2
6. DG(22:0/12:0/0:0) + Octanoyl-CoA => Coenzyme A + TG(22:0/12:0/8:0); enzyme: Diacylglycerol O-acyltransferase (Dgat1)

Linked pathways:
Glycolysis via Dihydroxyacetone phosphate

Proteins:
Glycerol-3-phosphate dehydrogenase [NAD(+)] (Gpd1l, D3ZAP9); Glycerol-3-phosphate acyltransferase 2, mitochondrial (Gpat2, D3ZI76); 1-acylglycerol-3-phosphate O-acyltransferase 1; Lipin 2; Diacylglycerol O-acyltransferase 1 (Dgat1, Q9ERM3)

Metabolites:
Coenzyme A; DG(22:0/12:0/0:0); Dihydroxyacetone phosphate; Docosanoyl-CoA; Glycerol 3-phosphate; Hydrogen Ion; LPA(22:0/0:0); Lauroyl-CoA; NAD; NADH; Octanoyl-CoA; PA(22:0/12:0); Phosphate; TG(22:0/12:0/8:0); Water

Summary:
A triglyceride (TG, triacylglycerol, TAG, or triacylglyceride) is an ester derived from glycerol and three fatty acids. Triglycerides are the main constituents of body fat in humans and other animals, as well as vegetable fat. They are also present in the blood to enable the bidirectional transference of adipose fat and blood glucose from the liver, and are a major component of human skin oils (Wikipedia). De novo biosynthesis of triglycerides is also known as the phosphatidic acid pathway, and it is mainly associated with the liver and adipose tissue. All membrane-localized enzymes are coloured dark green in the image. First, dihydroxyacetone phosphate (or glycerone phosphate) from glycolysis is used by the cytosolic enzyme glycerol-3-phosphate dehydrogenase [NAD(+)] to synthesize sn-glycerol 3-phosphate. Second, the mitochondrial outer membrane enzyme glycerol-3-phosphate acyltransferase esterifies an acyl-group to the sn-1 position of sn-glycerol 3-phosphate to form 1-acyl-sn-glycerol 3-phosphate (lysophosphatidic acid or LPA). The next three steps are localized to the endoplasmic reticulum membrane. The enzyme 1-acyl-sn-glycerol-3-phosphate acyltransferase converts LPA into phosphatidic acid (1,2-diacyl-sn-glycerol 3-phosphate) by esterifying an acyl-group to the sn-2 position of the glycerol backbone. Next, magnesium-dependent phosphatidate phosphatase catalyzes the conversion of phosphatidic acid into diacylglycerol. Last, the enzyme diacylglycerol O-acyltransferase synthesizes triacylglycerol from diacylglycerol and a fatty acyl-CoA.